De Novo Triacylglycerol Biosynthesis TG(14:0/22:1(13Z)/22:1(13Z)) (SMP0016558, PW017433)

Organism: Homo sapiens
Category: Metabolite Pathway / Metabolic

Description
A triglyceride (TG, triacylglycerol, TAG, or triacylglyceride) is an ester derived from glycerol and three fatty acids. Triglycerides are the main constituents of body fat in humans and other animals, as well as vegetable fat. They are also present in the blood to enable the bidirectional transference of adipose fat and blood glucose from the liver, and are a major component of human skin oils. (Wikipedia) De novo biosynthesis of triglycerides is also known as the phosphatidic acid pathway, and it is mainly associated with the liver and adipose tissue. All membrane-localized enzymes are coloured dark green in the image. First, dihydroxyacetone phosphate (or glycerone phosphate) from glycolysis is used by the cytosolic enzyme glycerol-3-phosphate dehydrogenase [NAD(+)] to synthesize sn-glycerol 3-phosphate. Second, the mitochondrial outer membrane enzyme glycerol-3-phosphate acyltransferase esterifies an acyl-group to the sn-1 position of sn-glycerol 3-phosphate to form 1-acyl-sn-glycerol 3-phosphate (lysophosphatidic acid or LPA). The next three steps are localized to the endoplasmic reticulum membrane. The enzyme 1-acyl-sn-glycerol-3-phosphate acyltransferase converts LPA into phosphatidic acid (1,2-diacyl-sn-glycerol 3-phosphate) by esterifying an acyl-group to the sn-2 position of the glycerol backbone. Next, magnesium-dependent phosphatidate phosphatase catalyzes the conversion of phosphatidic acid into diacylglycerol. Last, the enzyme diacylglycerol O-acyltransferase synthesizes triacylglycerol from diacylglycerol and a fatty acyl-CoA.

Reactions and transport
1. NADH + Dihydroxyacetone phosphate + Hydrogen Ion => NAD + Glycerol 3-phosphate; catalyst: Glycerol-3-phosphate dehydrogenase [NAD(+)], cytoplasmic (GPD1)
2. Tetradecanoyl-CoA + Glycerol 3-phosphate => Coenzyme A + LPA(14:0/0:0); catalyst: Glycerol-3-phosphate acyltransferase 1, mitochondrial (GPAM)
3. LPA(14:0/0:0) + Erucoyl-CoA => Coenzyme A + PA(14:0/22:1(13Z)); catalyst: 1-acyl-sn-glycerol-3-phosphate acyltransferase alpha (AGPAT1)
4. Water + PA(14:0/22:1(13Z)) => Phosphate + DG(14:0/22:1(13Z)/0:0); catalyst: Phosphatidate phosphatase LPIN1 (LPIN1)
5. DG(14:0/22:1(13Z)/0:0) + Erucoyl-CoA => Coenzyme A + TG(14:0/22:1(13Z)/22:1(13Z)); catalyst: Diacylglycerol O-acyltransferase 1 (DGAT1)

Linked pathways
Glycolysis via Dihydroxyacetone phosphate

Proteins
Glycerol-3-phosphate acyltransferase 1, mitochondrial (GPAM, Q9HCL2); Glycerol-3-phosphate dehydrogenase [NAD(+)], cytoplasmic (GPD1, P21695); 1-acyl-sn-glycerol-3-phosphate acyltransferase alpha (AGPAT1, Q99943); Diacylglycerol O-acyltransferase 1 (DGAT1, O75907); Phosphatidate phosphatase LPIN1 (LPIN1, Q14693)

Metabolites
Coenzyme A; DG(14:0/22:1(13Z)/0:0); Dihydroxyacetone phosphate; Erucoyl-CoA; Glycerol 3-phosphate; Hydrogen Ion; LPA(14:0/0:0); NAD; NADH; PA(14:0/22:1(13Z)); Phosphate; TG(14:0/22:1(13Z)/22:1(13Z)); Tetradecanoyl-CoA; Water

References
PMID 18238778, PMID 21873652, PMID 16214399, PMID 8944226, PMID 24549054, PMID 7772607, PMID 14702039, PMID 17974005